One subsystem of Model Exported from COBRA Toolbox (Robaina/cgem_galapagos), a genome-scale metabolic model of Prochlorococcus marinus subsp. pastoris str. CCMP1986: 19 reactions and 13 genes.

- H2O + GTP → Formate + 7_8-Dihydroneopterin 3-triphosphate in the cytoplasm. GTP 7,8-8,9-dihydrolase, encoded by COBRAProtein204 [PMM0536].
- 3 H2O + 7_8-Dihydroneopterin 3-triphosphate → 3 Orthophosphate + 2-Amino-4-hydroxy-6-(D-erythro-1 2 3-trihydroxypropyl)-7 8-dihydropteridine in the cytoplasm. 2-Amino-4-hydroxy-6-(erythro-1,2,3-trihydroxypropyl) dihydropteridine triphosphate phosphohydrolase, no gene assigned.
- 2-Amino-4-hydroxy-6-(D-erythro-1 2 3-trihydroxypropyl)-7 8-dihydropteridine → Glycolaldehyde + 2-Amino-4-hydroxy-6-hydroxymethyl-7_8-dihydropteridine in the cytoplasm. 2-amino-4-hydroxy-6-(D-erythro-1,2,3-trihydroxypropyl)-7,8-dihydropteridine glycolaldehyde-lyase, encoded by COBRAProtein304 [PMM0830] and COBRAProtein116 [PMM0287] and COBRAProtein228 [PMM0591].
- 4-Aminobenzoate + 2-Amino-4-hydroxy-6-hydroxymethyl-7_8-dihydropteridine → H2O + Dihydropteroate in the cytoplasm. 2-amino-4-hydroxy-6-hydroxymethyl-7,8-dihydropteridine:4-aminobenzoate 2-amino-4-hydroxydihydropteridine-6-methenyltransferase, encoded by COBRAProtein304 [PMM0830] and COBRAProtein116 [PMM0287] and COBRAProtein228 [PMM0591].
- ATP + L-Glutamate + Dihydropteroate → ADP + Orthophosphate + Dihydrofolate in the cytoplasm. 7,8-dihydropteroate:L-glutamate ligase, encoded by COBRAProtein439 [PMM1302].
- ATP + 2-Amino-4-hydroxy-6-hydroxymethyl-7_8-dihydropteridine → AMP + 2-Amino-7_8-dihydro-4-hydroxy-6-(diphosphooxymethyl)pteridine in the cytoplasm. ATP:2-amino-4-hydroxy-6-hydroxymethyl-7,8-dihydropteridine 6-pyrophosphotransferase, encoded by COBRAProtein304 [PMM0830] and COBRAProtein116 [PMM0287] and COBRAProtein228 [PMM0591].
- 4-Aminobenzoate + 2-Amino-7_8-dihydro-4-hydroxy-6-(diphosphooxymethyl)pteridine → Diphosphate + Dihydropteroate in the cytoplasm. 2-amino-4-hydroxy-6-hydroxymethyl-7,8-dihydropteridine-diphosphate:4-aminobenzoate 2-amino-4-hydroxydihydropteridine-6-methenyltransferase, encoded by COBRAProtein304 [PMM0830].
- H2O + 7_8-Dihydroneopterin 3-triphosphate → Acetaldehyde + Triphosphate + 6-Carboxy-5 6 7 8-tetrahydropterin in the cytoplasm. 7,8-dihydroneopterin 3-triphosphate acetaldehyde-lyase, encoded by COBRAProtein33 [PMM0106] and COBRAProtein223 [PMM0579].
- 6-Carboxy-5 6 7 8-tetrahydropterin → Ammonia + 7-Carboxy-7-carbaguanine in the cytoplasm. 6-carboxy-5,6,7,8-tetrahydropterin ammonia-lyase, encoded by COBRAProtein555 [PMM1690].
- ATP + Ammonia + 7-Carboxy-7-carbaguanine → H2O + ADP + Orthophosphate + 7-Cyano-7-carbaguanine in the cytoplasm. 7-carboxy-7-carbaguanine:ammonia ligase (ADP-forming), encoded by COBRAProtein556 [PMM1691].
- 2 NADPH + 2 H+ + 7-Cyano-7-carbaguanine → 2 NADP+ + 7-Aminomethyl-7-carbaguanine in the cytoplasm. queuine:NADP+ oxidoreductase, encoded by COBRAProtein481 [PMM1461].
- H2O + GTP → Formamidopyrimidine nucleoside triphosphate in the cytoplasm. GTP 8,9-hydrolase, encoded by COBRAProtein204 [PMM0536].
- H2O + Formamidopyrimidine nucleoside triphosphate → Formate + 2_5-Diaminopyrimidine nucleoside triphosphate in the cytoplasm. formamidopyrimidine nucleoside triphosphate amidohydrolase, encoded by COBRAProtein204 [PMM0536].
- 2_5-Diaminopyrimidine nucleoside triphosphate → 2 5-Diamino-6-(5-triphosphoryl-3 4-trihydroxy-2-oxopentyl)-amino-4-oxopyrimidine in the cytoplasm. 2,5-diaminopyrimidine nucleoside triphosphate mutase, encoded by COBRAProtein204 [PMM0536].
- 2 5-Diamino-6-(5-triphosphoryl-3 4-trihydroxy-2-oxopentyl)-amino-4-oxopyrimidine → H2O + 7_8-Dihydroneopterin 3-triphosphate in the cytoplasm. 2-amino-4-hydroxy-6-(erythro-1,2,3-trihydroxypropyl) dihydropteridine triphosphate hydrolase, encoded by COBRAProtein204 [PMM0536].
- L-Glutamine + Chorismate → L-Glutamate + 4-Amino-4-deoxychorismate in the cytoplasm. chorismate:L-glutamine aminotransferase, encoded by COBRAProtein72 [PMM0184] and COBRAProtein557 [PMM1692] and COBRAProtein558 [PMM1693].
- 4-Amino-4-deoxychorismate → Pyruvate + 4-Aminobenzoate in the cytoplasm. 4-amino-4-deoxychorismate pyruvate-lyase, encoded by COBRAProtein72 [PMM0184] and COBRAProtein557 [PMM1692] and COBRAProtein558 [PMM1693].
- ATP + L-Glutamate + Tetrahydrofolate → ADP + Orthophosphate + THF-L-glutamate in the cytoplasm. Tetrahydrofolate:L-glutamate gamma-ligase, encoded by COBRAProtein439 [PMM1302].
- ATP + L-Glutamate + THF-L-glutamate → ADP + Orthophosphate + THF-polyglutamate in the cytoplasm. tetrahydropteroyl-gamma-polyglutamate:L-glutamate gamma-ligase, encoded by COBRAProtein439 [PMM1302].

Genes: COBRAProtein204, COBRAProtein439, COBRAProtein72, COBRAProtein557, COBRAProtein558, COBRAProtein304, COBRAProtein116, COBRAProtein228, COBRAProtein481, COBRAProtein33, COBRAProtein223, COBRAProtein556, COBRAProtein555

Subsystem: Folate biosynthesis